A KEGG organism pathway
Organism: Halorubrum sp. BOL3-1 (Prokaryotes > Archaea > Methanobacteriota > Halorubrum)
The steps and any description are KEGG's general ones. This genome's genes are matched to them by orthology.

[Reactions]
Acrylamide => Acrylic acid. Acrylic acid + Ammonia <=> Acrylamide + H2O (R05551, EC 3.5.1.4). Catalysed by amidase: EKH57_16990.
2-Phenylacetamide => Phenylacetic acid. 2-Phenylacetamide + H2O <=> Phenylacetic acid + Ammonia (R02540, EC 3.5.1.4). Catalysed by amidase: EKH57_16990.

Name of this pathway: Styrene degradation - Halorubrum sp. BOL3-1
KEGG pathway halb00643
Class: Metabolism > Xenobiotics biodegradation and metabolism
